# Metabolic pathways - Phascolarctobacterium faecium (part 5 of 5)
KEGG pathway pfac01100
Organism: Phascolarctobacterium faecium (Prokaryotes > Bacteria > other Bacillota > Phascolarctobacterium)
Genes are placed on KEGG's reference pathway by orthology. The organism may not use every step.

## Further reactions
dUTP <=> UTP. UTP + Formate <=> dUTP + CO2 + H2O (R11635, EC 1.1.98.6). Catalysed by ribonucleoside-triphosphate reductase (formate): nrdD_1, nrdD_2.
CTP <=> dCTP. CTP + Formate <=> dCTP + CO2 + H2O (R11636, EC 1.1.98.6). Catalysed by ribonucleoside-triphosphate reductase (formate): nrdD_1, nrdD_2.
Glutaconyl-1-CoA <=> Crotonoyl-CoA. Glutaconyl-1-CoA <=> Crotonoyl-CoA + CO2 (R03028, EC 1.3.8.6, 7.2.4.5). Catalysed by carboxybiotin decarboxylase: madB, gcdB_1, gcdB_2.
D-Lysine <=> 6-Amino-2-oxohexanoate. D-Lysine + 2-Oxo acid <=> 6-Amino-2-oxohexanoate + D-Amino acid (R02851, EC 2.6.1.21). Catalysed by D-alanine transaminase: dat.
L-Serine <=> Dehydroalanine. L-Serine <=> Dehydroalanine + H2O (R00590, EC 4.3.1.17). Catalysed by L-serine dehydratase: sdhA, sdhB.
L-Serine <=> 5,10-Methylenetetrahydromethanopterin. L-Serine + 5,6,7,8-Tetrahydromethanopterin <=> 5,10-Methylenetetrahydromethanopterin + Glycine + H2O (R09099, EC 2.1.2.1). Catalysed by glycine hydroxymethyltransferase: glyA.
Protoporphyrin <=> Magnesium protoporphyrin. ATP + Protoporphyrin + Magnesium cation + H2O <=> ADP + Orthophosphate + Magnesium protoporphyrin + 2 H+ (R03877, EC 6.6.1.1). Catalysed by magnesium chelatase subunit D: bchI_1 (PFJ30894_01776); magnesium chelatase subunit I: bchI_2 (PFJ30894_01777).
Hydroxyproline <=> L-1-Pyrroline-3-hydroxy-5-carboxylate. Hydroxyproline + NAD+ <=> L-1-Pyrroline-3-hydroxy-5-carboxylate + NADH + H+ (R03291, EC 1.5.1.2). Catalysed by pyrroline-5-carboxylate reductase: proC.
Hydroxyproline <=> L-1-Pyrroline-3-hydroxy-5-carboxylate. Hydroxyproline + NADP+ <=> L-1-Pyrroline-3-hydroxy-5-carboxylate + NADPH + H+ (R03293, EC 1.5.1.2). Catalysed by pyrroline-5-carboxylate reductase: proC.
alpha-D-Ribose 1-phosphate <=> D-Ribose 5-phosphate (R01057, EC 5.4.2.7). Catalysed by phosphopentomutase: deoB (PFJ30894_02101).
UMP <=> UTP. UTP + H2O <=> UMP + Diphosphate (R00662, EC 3.6.1.-). Catalysed by nucleoside triphosphate pyrophosphatase: yhdE.
UMP <=> Uridine. UMP + H2O <=> Uridine + Orthophosphate (R00963, EC 3.1.3.5). Catalysed by 5'-nucleotidase: nagD; 5'-nucleotidase / UDP-sugar diphosphatase: yfkN.
UMP <=> Uracil. UMP + Diphosphate <=> Uracil + 5-Phospho-alpha-D-ribose 1-diphosphate (R00966, EC 2.4.2.9). Catalysed by uracil phosphoribosyltransferase: upp (PFJ30894_00812); pyrimidine operon attenuation protein / uracil phosphoribosyltransferase: pyrR (PFJ30894_02104).
UMP <=> Uridine. UTP + Uridine <=> UDP + UMP (R00967). Catalysed by uridine kinase: thrS.
UMP <=> Uridine. GTP + Uridine <=> GDP + UMP (R00968, EC 2.7.1.48). Catalysed by uridine kinase: thrS.
UMP <=> Uridine. ITP + Uridine <=> IDP + UMP (R00970). Catalysed by uridine kinase: thrS.
UMP <=> Uridine. dGTP + Uridine <=> dGDP + UMP (R01880). Catalysed by uridine kinase: thrS.
UMP <=> Uridine. dTTP + Uridine <=> dTDP + UMP (R02097). Catalysed by uridine kinase: thrS.
UMP <=> Uridine. dCTP + Uridine <=> dCDP + UMP (R02327). Catalysed by uridine kinase: thrS.
UMP <=> Uridine. dUTP + Uridine <=> dUDP + UMP (R02332). Catalysed by uridine kinase: thrS.
Thiamin diphosphate <=> Thiamin monophosphate. Thiamin diphosphate + H2O <=> Thiamin monophosphate + Orthophosphate (R00615, EC 3.6.1.-). Catalysed by ribosome biogenesis GTPase / thiamine phosphate phosphatase: rsgA_1, rsgA_2.
Thiamin diphosphate <=> Thiamin triphosphate. Thiamin diphosphate + ADP <=> Thiamin triphosphate + AMP (R11319, EC 2.7.4.3). Catalysed by adenylate kinase: adk.
D-Tagaturonate <=> D-Fructuronate (R11624, EC 5.1.2.7). Catalysed by tagaturonate epimerase: PFJ30894_00412.
meso-2,6-Diaminoheptanedioate <=> UDP-N-acetylmuramoyl-L-alanyl-gamma-D-glutamyl-meso-2,6-diaminopimelate. ATP + UDP-N-acetylmuramoyl-L-alanyl-D-glutamate + meso-2,6-Diaminoheptanedioate <=> ADP + Orthophosphate + UDP-N-acetylmuramoyl-L-alanyl-gamma-D-glutamyl-meso-2,6-diaminopimelate (R02788, EC 6.3.2.13). Catalysed by UDP-N-acetylmuramoyl-L-alanyl-D-glutamate--2,6-diaminopimelate ligase: murE (PFJ30894_02059).
UDP-N-acetylmuramoyl-L-alanyl-gamma-D-glutamyl-meso-2,6-diaminopimelate <=> UDP-N-acetylmuramoyl-L-alanyl-D-glutamyl-6-carboxy-L-lysyl-D-alanyl-D-alanine. ATP + UDP-N-acetylmuramoyl-L-alanyl-gamma-D-glutamyl-meso-2,6-diaminopimelate + D-Alanyl-D-alanine <=> ADP + Orthophosphate + UDP-N-acetylmuramoyl-L-alanyl-D-glutamyl-6-carboxy-L-lysyl-D-alanyl-D-alanine (R04617, EC 6.3.2.10). Catalysed by UDP-N-acetylmuramoyl-tripeptide--D-alanyl-D-alanine ligase: murF (PFJ30894_02058).
UDP-N-acetylmuramoyl-L-alanyl-D-glutamyl-6-carboxy-L-lysyl-D-alanyl-D-alanine <=> Undecaprenyl-diphospho-N-acetylmuramoyl-L-alanyl-D-glutamyl-meso-2,6-diaminopimeloyl-D-alanyl-D-alanine. UDP-N-acetylmuramoyl-L-alanyl-D-glutamyl-6-carboxy-L-lysyl-D-alanyl-D-alanine + di-trans,poly-cis-Undecaprenyl phosphate <=> UMP + Undecaprenyl-diphospho-N-acetylmuramoyl-L-alanyl-D-glutamyl-meso-2,6-diaminopimeloyl-D-alanyl-D-alanine (R05630, EC 2.7.8.13). Catalysed by phospho-N-acetylmuramoyl-pentapeptide-transferase: mraY (PFJ30894_02057).
Undecaprenyl-diphospho-N-acetylmuramoyl-L-alanyl-D-glutamyl-meso-2,6-diaminopimeloyl-D-alanyl-D-alanine <=> Undecaprenyl-diphospho-N-acetylmuramoyl-(N-acetylglucosamine)-L-alanyl-D-glutamyl-meso-2,6-diaminopimeloyl-D-alanyl-D-alanine. Undecaprenyl-diphospho-N-acetylmuramoyl-L-alanyl-D-glutamyl-meso-2,6-diaminopimeloyl-D-alanyl-D-alanine + UDP-N-acetyl-alpha-D-glucosamine <=> Undecaprenyl-diphospho-N-acetylmuramoyl-(N-acetylglucosamine)-L-alanyl-D-glutamyl-meso-2,6-diaminopimeloyl-D-alanyl-D-alanine + UDP (R05032, EC 2.4.1.227). Catalysed by UDP-N-acetylglucosamine--N-acetylmuramyl-(pentapeptide) pyrophosphoryl-undecaprenol N-acetylglucosamine transferase: murG (PFJ30894_02055).
D-Glucuronolactone <=> D-Glucarate. D-Glucuronolactone + NAD+ + 2 H2O <=> D-Glucarate + NADH + H+ (R02957, EC 1.2.1.3). Catalysed by aldehyde dehydrogenase (NAD+): aldA.
Adenosyl cobyrinate hexaamide <=> Adenosyl cobinamide. Adenosyl cobyrinate hexaamide + (R)-1-Aminopropan-2-ol <=> Adenosyl cobinamide + H2O (R05226, EC 3.5.1.90). Catalysed by adenosylcobinamide hydrolase: PFJ30894_01782.
Indole-3-acetaldehyde <=> Indole-3-acetate. Indole-3-acetaldehyde + NAD+ + H2O <=> Indole-3-acetate + NADH + H+ (R02678, EC 1.2.1.3). Catalysed by aldehyde dehydrogenase (NAD+): aldA.
(Indol-3-yl)acetamide <=> Indole-3-acetate. (Indol-3-yl)acetamide + H2O <=> Indole-3-acetate + Ammonia (R03096, EC 3.5.1.4). Catalysed by amidase: fmdA.
Nicotinate D-ribonucleotide <=> Nicotinate. Nicotinate D-ribonucleotide + Diphosphate + ADP + Orthophosphate <=> Nicotinate + 5-Phospho-alpha-D-ribose 1-diphosphate + ATP + H2O + H+ (R01724, EC 6.3.4.21). Catalysed by nicotinate phosphoribosyltransferase: pncB2 (PFJ30894_01623).
Nicotinate <=> Nicotinamide. Nicotinamide + H2O <=> Nicotinate + Ammonia (R01268, EC 3.5.1.19). Catalysed by nicotinamidase/pyrazinamidase: PFJ30894_00566.
Nicotinate D-ribonucleotide <=> Nicotinate D-ribonucleoside. Nicotinate D-ribonucleotide + H2O <=> Nicotinate D-ribonucleoside + Orthophosphate (R03346, EC 3.1.3.5). Catalysed by 5'-nucleotidase: nagD; 5'-nucleotidase / UDP-sugar diphosphatase: yfkN.
NAD+ <=> NADP+. ATP + NAD+ <=> ADP + NADP+ (R00104, EC 2.7.1.23). Catalysed by NAD+ kinase: ppnK (PFJ30894_01478).
dGDP <=> dGTP. dGTP + Pyruvate <=> dGDP + Phosphoenolpyruvate (R01858, EC 2.7.1.40). Catalysed by pyruvate kinase: pyk.
dGDP <=> dGMP. ATP + dGMP <=> ADP + dGDP (R02090, EC 2.7.4.8). Catalysed by guanylate kinase: gmk.
dCDP <=> dCMP. ATP + dCMP <=> ADP + dCDP (R01665, EC 2.7.4.25). Catalysed by CMP/dCMP kinase: cmk.
L-Alanine <=> D-Alanine (R00401, EC 5.1.1.1). Catalysed by alanine racemase: alr (PFJ30894_00191).
4-Guanidinobutanamide <=> 4-Guanidinobutanoate. 4-Guanidinobutanamide + H2O <=> 4-Guanidinobutanoate + Ammonia (R03180, EC 3.5.1.4). Catalysed by amidase: fmdA.
D-Arginine <=> 5-Guanidino-2-oxopentanoate. D-Arginine + 2-Oxo acid <=> 5-Guanidino-2-oxopentanoate + D-Amino acid (R02924, EC 2.6.1.21). Catalysed by D-alanine transaminase: dat.
Indole <=> L-Tryptophan. L-Serine + Indole <=> L-Tryptophan + H2O (R00674, EC 4.2.1.20). Catalysed by tryptophan synthase alpha chain: trpA; tryptophan synthase beta chain: trpB_2; tryptophan synthase beta chain: trpB_1.
Pyridoxamine phosphate <=> Pyridoxamine. ATP + Pyridoxamine <=> ADP + Pyridoxamine phosphate (R02493, EC 2.7.1.35). Catalysed by pyridoxine kinase: pdxK.
O-Phospho-L-serine <=> L-Cysteine. O-Phospho-L-serine + Hydrogen sulfide <=> L-Cysteine + Orthophosphate (R07274, EC 2.5.1.47). Catalysed by cysteine synthase: cysK1.
dTTP <=> dTMP. dTTP + H2O <=> dTMP + Diphosphate (R11323, EC 3.6.1.-). Catalysed by nucleoside triphosphate pyrophosphatase: yhdE.
Thymidine <=> dTMP. dTMP + H2O <=> Thymidine + Orthophosphate (R01569, EC 3.1.3.5). Catalysed by 5'-nucleotidase: nagD; 5'-nucleotidase / UDP-sugar diphosphatase: yfkN.
7,8-Diaminononanoate <=> 8-Amino-7-(carboxyamino)nonanoate. 7,8-Diaminononanoate + CO2 <=> 8-Amino-7-(carboxyamino)nonanoate (R12933, EC 6.3.3.3). Catalysed by dethiobiotin synthetase: bioD1.
Biotin <=> Biotinyl-5'-AMP. ATP + Biotin <=> Diphosphate + Biotinyl-5'-AMP (R01074, EC 6.3.4.15). Catalysed by BirA family transcriptional regulator, biotin operon repressor / biotin---[acetyl-CoA-carboxylase] ligase: birA_1 (PFJ30894_00494), birA_2 (PFJ30894_02369).
Biotinyl-5'-AMP <=> Holo-[carboxylase]. Biotinyl-5'-AMP + Apo-[carboxylase] <=> AMP + Holo-[carboxylase] (R05145, EC 6.3.4.15). Catalysed by BirA family transcriptional regulator, biotin operon repressor / biotin---[acetyl-CoA-carboxylase] ligase: birA_1, birA_2.
Allantoate <=> (S)-Ureidoglycine. Allantoate + H2O <=> (S)-Ureidoglycine + Ammonia + CO2 (R02423, EC 3.5.3.9). Catalysed by allantoate deiminase: allC (PFJ30894_00547).
HCO3- <=> CO2. HCO3- + H+ <=> CO2 + H2O (R10092, EC 4.2.1.1). Catalysed by carbonic anhydrase: mtcA1 (PFJ30894_00759).
S-Adenosyl-L-homocysteine <=> S-Inosyl-L-homocysteine. S-Adenosyl-L-homocysteine + H2O <=> S-Inosyl-L-homocysteine + Ammonia (R00193, EC 3.5.4.28). Catalysed by 5-methylthioadenosine/S-adenosylhomocysteine deaminase: mtaD.
Reduced FMN <=> Prenylated FMNH2. Dimethylallyl phosphate + Reduced FMN <=> Prenylated FMNH2 + Orthophosphate (R11225, EC 2.5.1.129). Catalysed by flavin prenyltransferase: pad1_1, pad1_2, pad1_3.
Methylamine <=> N-Methyl-L-glutamate. Methylamine + L-Glutamate <=> Ammonia + N-Methyl-L-glutamate (R01586, EC 2.1.1.21). Catalysed by methylamine---glutamate N-methyltransferase subunit C: gltA (PFJ30894_01965).
Propanoate <=> Propanoyl phosphate. ATP + Propanoate <=> ADP + Propanoyl phosphate (R01353, EC 2.7.2.1). Catalysed by acetate kinase: ackA_1, ackA_2.
D-Tagatose 6-phosphate <=> D-Tagatose 1,6-bisphosphate. D-Tagatose 6-phosphate + ATP <=> D-Tagatose 1,6-bisphosphate + ADP (R03236, EC 2.7.1.11). Catalysed by ATP-dependent phosphofructokinase / diphosphate-dependent phosphofructokinase: pfkA1.
Glycerone <=> Glycerone phosphate. Phosphoenolpyruvate + Glycerone <=> Pyruvate + Glycerone phosphate (R01012, EC 2.7.1.121). Catalysed by phosphoenolpyruvate---glycerone phosphotransferase subunit DhaK: dhaK (PFJ30894_00533); phosphoenolpyruvate---glycerone phosphotransferase subunit DhaL: dhaL (PFJ30894_00532).
N-Carbamoylputrescine <=> Putrescine. N-Carbamoylputrescine + H2O <=> Putrescine + CO2 + Ammonia (R01152, EC 3.5.1.53). Catalysed by N-carbamoylputrescine amidase: PFJ30894_01778.
4-Aminobutyraldehyde <=> 4-Aminobutanoate. 4-Aminobutyraldehyde + NADP+ + H2O <=> 4-Aminobutanoate + NADPH + H+ (R01986, EC 1.2.1.3). Catalysed by aldehyde dehydrogenase (NAD+): aldA.
4-Aminobutyraldehyde <=> 4-Aminobutanoate. 4-Aminobutyraldehyde + NAD+ + H2O <=> 4-Aminobutanoate + NADH + H+ (R02549, EC 1.2.1.3). Catalysed by aldehyde dehydrogenase (NAD+): aldA.
Putrescine <=> 4-Aminobutyraldehyde. Putrescine + 2-Oxoglutarate <=> 4-Aminobutyraldehyde + L-Glutamate (R01155, EC 2.6.1.82). Catalysed by putrescine aminotransferase: patA_2.
Creatinine <=> Creatine. Creatinine + H2O <=> Creatine (R01884, EC 3.5.2.10). Catalysed by creatinine amidohydrolase: crnA (PFJ30894_00126).
Creatinine <=> N-Methylhydantoin. Creatinine + H2O <=> N-Methylhydantoin + Ammonia (R02922, EC 3.5.4.21). Catalysed by cytosine/creatinine deaminase: codA.
3'-Phosphoadenylyl sulfate <=> Adenylyl sulfate. 3'-Phosphoadenylyl sulfate + H2O <=> Adenylyl sulfate + Orthophosphate (R00508, EC 3.1.3.7). Catalysed by bifunctional oligoribonuclease and PAP phosphatase NrnA: nrnA_2 (PFJ30894_01572).
sn-Glycerol 3-phosphate <=> Glycerone phosphate. sn-Glycerol 3-phosphate + FAD <=> Glycerone phosphate + FADH2 (R00848, EC 1.1.5.3). Catalysed by glycerol-3-phosphate dehydrogenase: lhgO (PFJ30894_00420).
sn-Glycerol 3-phosphate <=> 1-Acyl-sn-glycerol 3-phosphate. Acyl phosphate + sn-Glycerol 3-phosphate <=> 1-Acyl-sn-glycerol 3-phosphate + Orthophosphate (R12241, EC 2.3.1.275). Catalysed by acyl phosphate:glycerol-3-phosphate acyltransferase: plsY (PFJ30894_01646).
1,2-Diacyl-sn-glycerol <=> Phosphatidate. ATP + 1,2-Diacyl-sn-glycerol <=> ADP + Phosphatidate (R02240, EC 2.7.1.107). Catalysed by diacylglycerol kinase (ATP): dagK (PFJ30894_00040).
1,2-Diacyl-sn-glycerol <=> 3-D-Glucosyl-1,2-diacylglycerol. UDP-glucose + 1,2-Diacyl-sn-glycerol <=> UDP + 3-D-Glucosyl-1,2-diacylglycerol (R02689, EC 2.4.1.315). Catalysed by processive 1,2-diacylglycerol beta-glucosyltransferase: ugtP (PFJ30894_01624).
3-D-Glucosyl-1,2-diacylglycerol <=> Diglucosyldiacylglycerol. 3-D-Glucosyl-1,2-diacylglycerol + UDP-glucose <=> Diglucosyldiacylglycerol + UDP (R04377, EC 2.4.1.315). Catalysed by processive 1,2-diacylglycerol beta-glucosyltransferase: ugtP.
Phosphatidylglycerophosphate <=> Phosphatidylglycerol. Phosphatidylglycerophosphate + H2O <=> Phosphatidylglycerol + Orthophosphate (R02029, EC 3.1.3.27). Catalysed by phosphatidylglycerophosphatase: PFJ30894_02015.
D-Glucose 6-phosphate <=> D-Fructose 6-phosphate (R00771, EC 5.3.1.9). Catalysed by glucose-6-phosphate isomerase: pgi.
D-Ornithine <=> 5-Amino-2-oxopentanoic acid. D-Ornithine + 2-Oxo acid <=> 5-Amino-2-oxopentanoic acid + D-Amino acid (R02459, EC 2.6.1.21). Catalysed by D-alanine transaminase: dat.
Cys-Gly <=> Glycine + L-Cysteine. Cys-Gly + H2O <=> L-Cysteine + Glycine (R00899, EC 3.4.11.1). Catalysed by leucyl aminopeptidase: pepA (PFJ30894_01688).
R-S-Cysteinylglycine <=> S-Substituted L-cysteine. R-S-Cysteinylglycine + H2O <=> S-Substituted L-cysteine + Glycine (R04951, EC 3.4.11.1). Catalysed by leucyl aminopeptidase: pepA.
L-Fuculose 1-phosphate <=> Glycerone phosphate. L-Fuculose 1-phosphate <=> Glycerone phosphate + (S)-Lactaldehyde (R02262, EC 4.1.2.17). Catalysed by L-fuculose-phosphate aldolase: fucA.
Nitroalkane <=> Nitrite. Ethylnitronate + Oxygen + Reduced FMN <=> Acetaldehyde + Nitrite + FMN + H2O (R00025, EC 1.13.12.16). Catalysed by nitronate monooxygenase: PFJ30894_01269.
L-Asparagine <=> L-Aspartate. L-Asparagine + H2O <=> L-Aspartate + Ammonia (R00485, EC 3.5.1.1). Catalysed by L-asparaginase: ansA_1 (PFJ30894_00490), ansA_2 (PFJ30894_00781).
ITP <=> IMP. ITP + H2O <=> IMP + Diphosphate (R00720, EC 3.6.1.66). Catalysed by XTP/dITP diphosphohydrolase: PFJ30894_02232.
ITP <=> IDP. ATP + IDP <=> ADP + ITP (R00722, EC 2.7.4.6). Catalysed by nucleoside-diphosphate kinase: ndk.
D-Ribose <=> D-Ribose 5-phosphate. ATP + D-Ribose <=> ADP + D-Ribose 5-phosphate (R01051, EC 2.7.1.15). Catalysed by ribokinase: rbsK (PFJ30894_01299).
ADP-ribose <=> D-Ribose 5-phosphate. ADP-ribose + H2O <=> AMP + D-Ribose 5-phosphate (R01054, EC 3.6.1.13, 3.6.1.-). Catalysed by ADP-ribose diphosphatase: nudF (PFJ30894_01481).
2-Oxosuccinamate <=> Oxaloacetate. 2-Oxosuccinamate + H2O <=> Oxaloacetate + Ammonia (R00348, EC 3.5.1.3). Catalysed by omega-amidase: PFJ30894_02014.
5-Methylcytosine <=> Thymine. 5-Methylcytosine + H2O <=> Thymine + Ammonia (R01411, EC 3.5.4.1). Catalysed by cytosine/creatinine deaminase: codA.
Cob(I)alamin <=> Cobamide coenzyme. ATP + Cob(I)alamin <=> Triphosphate + Cobamide coenzyme (R01492, EC 2.5.1.17). Catalysed by cob(I)alamin adenosyltransferase: yvqK; cob(I)alamin adenosyltransferase: btuR_1, btuR_2.
Deoxycytidine <=> dCMP. dCMP + H2O <=> Deoxycytidine + Orthophosphate (R01664, EC 3.1.3.5). Catalysed by 5'-nucleotidase: nagD; 5'-nucleotidase / UDP-sugar diphosphatase: yfkN.
Butanoic acid <=> Butanoyl-CoA. Butanoyl-CoA + Acetate <=> Butanoic acid + Acetyl-CoA (R01179, EC 2.8.3.8). Catalysed by acetate CoA/acetoacetate CoA-transferase beta subunit: atoA.
(R)-S-Lactoylglutathione <=> (R)-Lactate. (R)-S-Lactoylglutathione + H2O <=> Glutathione + (R)-Lactate (R01736, EC 3.1.2.6). Catalysed by hydroxyacylglutathione hydrolase: PFJ30894_00361, pksB (PFJ30894_01546), PFJ30894_01817.
Imidazole-4-acetaldehyde <=> Imidazole-4-acetate. Imidazole-4-acetaldehyde + NAD+ + H2O <=> Imidazole-4-acetate + NADH + H+ (R04065, EC 1.2.1.3). Catalysed by aldehyde dehydrogenase (NAD+): aldA.
Nicotinamide-beta-riboside <=> Nicotinamide D-ribonucleotide. Nicotinamide D-ribonucleotide + H2O <=> Nicotinamide-beta-riboside + Orthophosphate (R02323, EC 3.1.3.5). Catalysed by 5'-nucleotidase: nagD; 5'-nucleotidase / UDP-sugar diphosphatase: yfkN.
Nicotinamide D-ribonucleotide <=> NAD+. ATP + Nicotinamide D-ribonucleotide <=> Diphosphate + NAD+ (R00137, EC 2.7.7.18). Catalysed by nicotinate-nucleotide adenylyltransferase: nadD.
Deoxycytidine <=> Deoxyuridine. Deoxycytidine + H2O <=> Deoxyuridine + Ammonia (R02485, EC 3.5.4.5). Catalysed by cytidine deaminase: cdd.
Deoxyuridine <=> dUMP. dUMP + H2O <=> Deoxyuridine + Orthophosphate (R02102, EC 3.1.3.5). Catalysed by 5'-nucleotidase: nagD; 5'-nucleotidase / UDP-sugar diphosphatase: yfkN.
Deoxyuridine <=> Uracil. Deoxyuridine + Orthophosphate <=> Uracil + 2-Deoxy-D-ribose 1-phosphate (R02484, EC 2.4.2.3). Catalysed by uridine phosphorylase: udp.
(R)-S-Lactoylglutathione <=> Methylglyoxal. (R)-S-Lactoylglutathione <=> Glutathione + Methylglyoxal (R02530, EC 4.4.1.5). Catalysed by lactoylglutathione lyase: gloA (PFJ30894_00021).
beta-D-Fructose 6-phosphate <=> alpha-D-Glucose 6-phosphate. alpha-D-Glucose 6-phosphate <=> beta-D-Fructose 6-phosphate (R02740, EC 5.3.1.9). Catalysed by glucose-6-phosphate isomerase: pgi.
2-Deoxy-D-ribose 1-phosphate <=> 2-Deoxy-D-ribose 5-phosphate (R02749, EC 5.4.2.7). Catalysed by phosphopentomutase: deoB.
2-Deoxy-D-ribose 5-phosphate <=> D-Glyceraldehyde 3-phosphate. 2-Deoxy-D-ribose 5-phosphate <=> D-Glyceraldehyde 3-phosphate + Acetaldehyde (R01066, EC 4.1.2.4). Catalysed by deoxyribose-phosphate aldolase: deoC (PFJ30894_00162).
2-Deoxy-D-ribose 5-phosphate <=> Deoxyribose. 2-Deoxy-D-ribose 5-phosphate + ADP <=> Deoxyribose + ATP (R02750, EC 2.7.1.15). Catalysed by ribokinase: rbsK.
3-Oxoacyl-[acyl-carrier protein] <=> (3R)-3-Hydroxyacyl-[acyl-carrier protein]. (3R)-3-Hydroxyacyl-[acyl-carrier protein] + NADP+ <=> 3-Oxoacyl-[acyl-carrier protein] + NADPH + H+ (R02767, EC 1.1.1.100). Catalysed by 3-oxoacyl-[acyl-carrier protein] reductase: fabG_1, fabG_4.
(3R)-3-Hydroxyacyl-[acyl-carrier protein] <=> trans-2,3-Dehydroacyl-[acyl-carrier protein]. (3R)-3-Hydroxyacyl-[acyl-carrier protein] <=> trans-2,3-Dehydroacyl-[acyl-carrier protein] + H2O (R10208, EC 4.2.1.59). Catalysed by 3-hydroxyacyl-[acyl-carrier-protein] dehydratase: fabZ.
UDP-N-acetylmuramoyl-L-alanine <=> UDP-N-acetylmuramoyl-L-alanyl-D-glutamate. ATP + UDP-N-acetylmuramoyl-L-alanine + D-Glutamate <=> ADP + Orthophosphate + UDP-N-acetylmuramoyl-L-alanyl-D-glutamate (R02783, EC 6.3.2.9). Catalysed by UDP-N-acetylmuramoylalanine--D-glutamate ligase: murD (PFJ30894_02056).
UDP-N-acetylmuramoyl-L-alanyl-gamma-D-glutamyl-L-lysine <=> UDPMurNAc(oyl-L-Ala-D-gamma-Glu-L-Lys-D-Ala-D-Ala). ATP + UDP-N-acetylmuramoyl-L-alanyl-gamma-D-glutamyl-L-lysine + D-Alanyl-D-alanine <=> ADP + Orthophosphate + UDPMurNAc(oyl-L-Ala-D-gamma-Glu-L-Lys-D-Ala-D-Ala) (R04573, EC 6.3.2.10). Catalysed by UDP-N-acetylmuramoyl-tripeptide--D-alanyl-D-alanine ligase: murF.
UDPMurNAc(oyl-L-Ala-D-gamma-Glu-L-Lys-D-Ala-D-Ala) <=> MurAc(oyl-L-Ala-D-gamma-Glu-L-Lys-D-Ala-D-Ala)-diphospho-undecaprenol. UDPMurNAc(oyl-L-Ala-D-gamma-Glu-L-Lys-D-Ala-D-Ala) + di-trans,poly-cis-Undecaprenyl phosphate <=> UMP + MurAc(oyl-L-Ala-D-gamma-Glu-L-Lys-D-Ala-D-Ala)-diphospho-undecaprenol (R05629, EC 2.7.8.13). Catalysed by phospho-N-acetylmuramoyl-pentapeptide-transferase: mraY.
MurAc(oyl-L-Ala-D-gamma-Glu-L-Lys-D-Ala-D-Ala)-diphospho-undecaprenol <=> Undecaprenyl-diphospho-N-acetylmuramoyl-(N-acetylglucosamine)-L-alanyl-gamma-D-glutamyl-L-lysyl-D-alanyl-D-alanine. MurAc(oyl-L-Ala-D-gamma-Glu-L-Lys-D-Ala-D-Ala)-diphospho-undecaprenol + UDP-N-acetyl-alpha-D-glucosamine <=> Undecaprenyl-diphospho-N-acetylmuramoyl-(N-acetylglucosamine)-L-alanyl-gamma-D-glutamyl-L-lysyl-D-alanyl-D-alanine + UDP (R05662, EC 2.4.1.227). Catalysed by UDP-N-acetylglucosamine--N-acetylmuramyl-(pentapeptide) pyrophosphoryl-undecaprenol N-acetylglucosamine transferase: murG.
XTP <=> Xanthosine 5'-phosphate. XTP + H2O <=> Xanthosine 5'-phosphate + Diphosphate (R02720, EC 3.6.1.66). Catalysed by XTP/dITP diphosphohydrolase: PFJ30894_02232.
Pantetheine <=> Pantetheine 4'-phosphate. ATP + Pantetheine <=> ADP + Pantetheine 4'-phosphate (R02971, EC 2.7.1.33). Catalysed by type III pantothenate kinase: coaX.
3-Mercaptolactate <=> Mercaptopyruvate. 3-Mercaptolactate + NAD+ <=> Mercaptopyruvate + NADH + H+ (R03104, EC 1.1.1.27). Catalysed by L-lactate dehydrogenase: ldhB.
UDP-N-acetylmuramoyl-L-alanine <=> UDP-N-acetylmuramate. ATP + UDP-N-acetylmuramate + L-Alanine <=> ADP + Orthophosphate + UDP-N-acetylmuramoyl-L-alanine (R03193, EC 6.3.2.8). Catalysed by UDP-N-acetylmuramate--alanine ligase: murC (PFJ30894_02054).
4-Trimethylammoniobutanal <=> 4-Trimethylammoniobutanoate. 4-Trimethylammoniobutanal + NAD+ + H2O <=> 4-Trimethylammoniobutanoate + NADH + H+ (R03283, EC 1.2.1.3). Catalysed by aldehyde dehydrogenase (NAD+): aldA.
2-Carboxy-2,5-dihydro-5-oxofuran-2-acetate <=> 2-Oxo-2,3-dihydrofuran-5-acetate. 2-Carboxy-2,5-dihydro-5-oxofuran-2-acetate <=> 2-Oxo-2,3-dihydrofuran-5-acetate + CO2 (R03470, EC 4.1.1.44). Catalysed by 4-carboxymuconolactone decarboxylase: PFJ30894_00157, PFJ30894_00450, PFJ30894_01831.
Carbamate <=> Carbamoyl phosphate. ATP + Carbamate <=> ADP + Carbamoyl phosphate (R01395, EC 6.3.5.5). Catalysed by carbamoyl-phosphate synthase large subunit: carB; carbamoyl-phosphate synthase small subunit: carA.
D-Allose 6-phosphate <=> D-Allulose 6-phosphate (R09030, EC 5.3.1.6). Catalysed by ribose 5-phosphate isomerase B: rpiB.
Glutaminyl-tRNA <=> L-Glutamyl-tRNA(Gln). Glutaminyl-tRNA + L-Glutamate + Orthophosphate + ADP <=> L-Glutamyl-tRNA(Gln) + L-Glutamine + ATP + H2O (R03905, EC 6.3.5.7). Catalysed by aspartyl-tRNA(Asn)/glutamyl-tRNA(Gln) amidotransferase subunit A: gatA (PFJ30894_00197); aspartyl-tRNA(Asn)/glutamyl-tRNA(Gln) amidotransferase subunit B: gatB (PFJ30894_00196); aspartyl-tRNA(Asn)/glutamyl-tRNA(Gln) amidotransferase subunit C: gatC (PFJ30894_00198).
L-Glutamyl-tRNA(Gln) <=> L-Glutamate. ATP + L-Glutamate + tRNA(Gln) <=> AMP + Diphosphate + L-Glutamyl-tRNA(Gln) (R03651, EC 6.1.1.24). Catalysed by nondiscriminating glutamyl-tRNA synthetase: gltX_2, gltX2.
5-Hydroxyindoleacetaldehyde <=> 5-Hydroxyindoleacetate. 5-Hydroxyindoleacetaldehyde + NAD+ + H2O <=> 5-Hydroxyindoleacetate + H+ + NADH (R04903, EC 1.2.1.3). Catalysed by aldehyde dehydrogenase (NAD+): aldA.
Selenohomocysteine <=> L-Selenomethionine. Selenohomocysteine + 5-Methyltetrahydropteroyltri-L-glutamate <=> L-Selenomethionine + Tetrahydropteroyltri-L-glutamate (R09365, EC 2.1.1.13). Catalysed by 5-methyltetrahydrofolate--homocysteine methyltransferase: metH.
L-Selenomethionine <=> Selenomethionyl-tRNA(Met). ATP + L-Selenomethionine + tRNA(Met) <=> AMP + Diphosphate + Selenomethionyl-tRNA(Met) (R04773, EC 6.1.1.10). Catalysed by methionyl-tRNA synthetase: metG (PFJ30894_00380).
trans-3-Chloroacrylic acid <=> trans-3-Chloroallyl aldehyde. trans-3-Chloroallyl aldehyde + H2O <=> trans-3-Chloroacrylic acid + 2 H+ (R05237, EC 1.2.1.3). Catalysed by aldehyde dehydrogenase (NAD+): aldA.
cis-3-Chloroacrylic acid <=> cis-3-Chloroallyl aldehyde. cis-3-Chloroallyl aldehyde + H2O <=> cis-3-Chloroacrylic acid + 2 H+ (R05238, EC 1.2.1.3). Catalysed by aldehyde dehydrogenase (NAD+): aldA.
Chloroacetic acid <=> Chloroacetaldehyde. Chloroacetaldehyde + NAD+ + H2O <=> Chloroacetic acid + NADH + H+ (R05286, EC 1.2.1.3). Catalysed by aldehyde dehydrogenase (NAD+): aldA.
Chloroacetic acid <=> Glycolate. Chloroacetic acid + H2O <=> Glycolate + Hydrochloric acid (R05287, EC 3.8.1.3). Catalysed by haloacetate dehalogenase: dehH1 (PFJ30894_01307).
Cobalt-precorrin 3 <=> Cobalt-precorrin 4. Cobalt-precorrin 3 + S-Adenosyl-L-methionine <=> Cobalt-precorrin 4 + S-Adenosyl-L-homocysteine (R05809, EC 2.1.1.131). Catalysed by precorrin-3B C17-methyltransferase / cobalt-factor III methyltransferase: cbiH.
L-Allothreonine <=> Glycine. L-Allothreonine <=> Glycine + Acetaldehyde (R06171, EC 4.1.2.48). Catalysed by threonine aldolase: ltaE.
H. pylori KDO2-lipid IVA <=> Stearoyl-KDO2-lipid IVA. Octadecanoyl-[acyl-carrier protein] + H. pylori KDO2-lipid IVA <=> Stearoyl-KDO2-lipid IVA + Acyl-carrier protein (R12193, EC 2.3.1.-). Catalysed by Kdo2-lipid IVA lauroyltransferase/acyltransferase: PFJ30894_00856.
Acyl-[acyl-carrier protein] <=> Acyl phosphate. Acyl-[acyl-carrier protein] + Orthophosphate <=> Acyl phosphate + Acyl-carrier protein (R12240, EC 2.3.1.274). Catalysed by phosphate acyltransferase: plsX (PFJ30894_01264).
Acyl-[acyl-carrier protein] + Malonyl-[acyl-carrier protein] <=> 3-Oxoacyl-[acyl-carrier protein] + CO2 + Acyl-carrier protein (R02768, EC 2.3.1.179). Catalysed by 3-oxoacyl-[acyl-carrier-protein] synthase II: fabF.

## Other genes on the map
atpB (PFJ30894_00817): ATP synthase subunit a [K02108]
atpF (PFJ30894_00819): ATP synthase subunit b [K02109]
atpE (PFJ30894_00818): ATP synthase subunit c, sodium ion specific [K02110]
atpA (PFJ30894_00820): ATP synthase subunit alpha [K02111; EC 7.1.2.2, 7.2.2.1]
atpD (PFJ30894_00822): ATP synthase subunit beta [K02112; EC 7.1.2.2, 7.2.2.1]
atpC (PFJ30894_00823): ATP synthase epsilon chain [K02114]
atpG (PFJ30894_00821): ATP synthase gamma chain [K02115]
rfaC (PFJ30894_00056): Lipopolysaccharide heptosyltransferase 1 [K02841; EC 2.4.99.23]
rfaQ (PFJ30894_00055): Lipopolysaccharide core heptosyltransferase RfaQ [K02843; EC 2.4.99.24]
pbpF_1 (PFJ30894_01810): Penicillin-binding protein 1F [K05366; EC 2.4.99.28, 3.4.16.4]
spoVD_2 (PFJ30894_00928): Stage V sporulation protein D [K05515; EC 3.4.16.4]
spoVD_1 (PFJ30894_00238): Stage V sporulation protein D [K08384]

## Modules complete in this genome
Lysine biosynthesis, DAP aminotransferase pathway, aspartate => lysine (M00527)
Cysteine biosynthesis, serine => cysteine (M00021)
Tryptophan biosynthesis, chorismate => tryptophan (M00023)
Phenylalanine biosynthesis, chorismate => phenylpyruvate => phenylalanine (M00024)
Tyrosine biosynthesis, chorismate => HPP => tyrosine (M00025)
C10-C20 isoprenoid biosynthesis, bacteria (M00364)
Histidine biosynthesis, PRPP => histidine (M00026)
Ornithine biosynthesis, glutamate => ornithine (M00028)
Adenine ribonucleotide biosynthesis, IMP => ADP,ATP (M00049)
Guanine ribonucleotide biosynthesis, IMP => GDP,GTP (M00050)
Pyrimidine ribonucleotide biosynthesis, UMP => UDP/UTP,CDP/CTP (M00052)
beta-Oxidation, acyl-CoA synthesis (M00086)
CMP-KDO biosynthesis, ribulose-5P => CMP-KDO (M00063)
ADP-LDmanHep biosynthesis, sedoheptulose-7P => ADP-LDmanHep (M00064)
C1-unit interconversion, prokaryotes (M00140)
Glycolysis, core module involving three-carbon compounds (M00002)
PRPP biosynthesis, ribose-5P => PRPP (M00005)
Pentose phosphate pathway, non-oxidative phase, fructose-6P => ribose-5P (M00007)
Proline biosynthesis, glutamate => proline (M00015)
Threonine biosynthesis, aspartate => homoserine => threonine (M00018)
Coenzyme A biosynthesis, pantothenate => CoA (M00120)
Cobalamin biosynthesis, cobyrinate a,c-diamide => cobalamin (M00122)
C5 isoprenoid biosynthesis, non-mevalonate pathway (M00096)
Phosphate acetyltransferase-acetate kinase pathway, acetyl-CoA => acetate (M00579)
Leucine biosynthesis, 2-oxoisovalerate => 2-oxoisocaproate (M00432)
Fatty acid biosynthesis, elongation (M00083)
Pyruvate oxidation, pyruvate => acetyl-CoA (M00307)
Phosphatidylethanolamine (PE) biosynthesis, PA => PS => PE (M00093)
Arginine biosynthesis, ornithine => arginine (M00844)
UDP-GlcNAc biosynthesis, prokaryotes, Fru-6P => UDP-GlcNAc (M00909)
Pyridoxal phosphate biosynthesis, R5P + glyceraldehyde-3P + glutamine => pyridoxal-P (M00916)
Thiamine salvage pathway, HMP/HET => TMP (M00899)
UDP-MurNAc biosynthesis, Fru-6P => UDP-MurNAc (M00995)
GDP-L-Fuc biosynthesis, GDP-Man => GDP-L-Fuc (M01016)
GDP-Man biosynthesis, Fru-6P => GDP-Man (M01000)

## Related pathways
Glycolysis / Gluconeogenesis; Citrate cycle (TCA cycle); Pentose phosphate pathway; Pentose and glucuronate interconversions; Fructose and mannose metabolism; Galactose metabolism; Fatty acid biosynthesis; Fatty acid degradation; Mycolic acid biosynthesis; Oxidative phosphorylation; Arginine biosynthesis; Purine metabolism; Pyrimidine metabolism; Alanine, aspartate and glutamate metabolism; Glycine, serine and threonine metabolism; Monobactam biosynthesis; Cysteine and methionine metabolism; Valine, leucine and isoleucine degradation; Valine, leucine and isoleucine biosynthesis; Lysine biosynthesis; Lysine degradation; Arginine and proline metabolism; Carbapenem biosynthesis; Histidine metabolism; Tyrosine metabolism; Phenylalanine metabolism; Benzoate degradation; Tryptophan metabolism; Phenylalanine, tyrosine and tryptophan biosynthesis; Novobiocin biosynthesis; beta-Alanine metabolism; Taurine and hypotaurine metabolism; Phosphonate and phosphinate metabolism; Selenocompound metabolism; Cyanoamino acid metabolism; D-Amino acid metabolism; Glutathione metabolism; Starch and sucrose metabolism; Amino sugar and nucleotide sugar metabolism; Lipopolysaccharide biosynthesis; O-Antigen nucleotide sugar biosynthesis; O-Antigen repeat unit biosynthesis; Exopolysaccharide biosynthesis; Peptidoglycan biosynthesis; Teichoic acid biosynthesis; Glycerolipid metabolism; Glycerophospholipid metabolism; Pyruvate metabolism; Chloroalkane and chloroalkene degradation; Aminobenzoate degradation; Glyoxylate and dicarboxylate metabolism; Propanoate metabolism; Styrene degradation; Butanoate metabolism; C5-Branched dibasic acid metabolism; One carbon pool by folate; Methane metabolism; Carbon fixation by Calvin cycle; Other carbon fixation pathways; Thiamine metabolism; Riboflavin metabolism; Vitamin B6 metabolism; Nicotinate and nicotinamide metabolism; Pantothenate and CoA biosynthesis; Biotin metabolism; Folate biosynthesis; Porphyrin metabolism; Terpenoid backbone biosynthesis; Nitrogen metabolism; Sulfur metabolism
